AGORA2 Klebsiella pneumoniae subsp pneumoniae 1084: Steroid metabolism
Organism: Klebsiella pneumoniae subsp pneumoniae 1084
6 reactions and 11 genes.
Reactions are grouped by the subsystem they have in other AGORA2 strains.

reaction | equation | compartment | EC | gene rule | PMID
Acetyl-CoA:cortisol O-acetyltransferase | Acetyl-CoA + cortisol <-> CoA + Hydrocortisone acetate | cytoplasm | - | WP_002922426.1 | -
5alpha-cholestan-3-one:NADP+ delta7-oxidoreductase | 5alpha-Cholestan-3-one + NADP+ <-> 4-Cholesten-3-one + H+ + NADPH | cytoplasm | - | WP_004143751.1 | -
3alpha,7alpha,24-trihydroxy-5beta-cholestanoyl-CoA oxidoreductase (NAD) | 25(S)-trihydroxycoprostanoyl-CoA + NAD+ <-> 3a,7a-Dihydroxy-5b-24-oxocholestanoyl-CoA + H+ + NADH | cytoplasm | - | A79E_RS24955 or A79E_RS07090 or A79E_RS11260 | -
cholesterol ester acylhydrolase | H2O + cholesterol ester <-> R total 2 position + cholesterol + H+ | cytoplasm | - | WP_004174805.1 or A79E_RS00675 or WP_048333432.1 | -
11-Deoxycorticosterone ketol-isomerase | 11-deoxycorticosterone <-> 20-Hydroxy-3-oxopregn-4-en-21-al | cytoplasm | - | A79E_RS04840 or WP_002915510.1 | -
Steryl-Sulfatase | 3beta-hydroxyandrost-5-en-17-one 3-sulfate(1-) + H2O -> 3beta-hydroxyandrost-5-en-17-one + H+ + sulfate | cytoplasm | 3.1.6.2 | A79E_RS06505 | -

Genes: WP_002922426.1, WP_004143751.1, A79E_RS24955, A79E_RS07090, A79E_RS11260, WP_004174805.1, A79E_RS00675, WP_048333432.1, A79E_RS04840, WP_002915510.1, A79E_RS06505